888061.5 (emmamglass/ProbioticsAndWomensHealth): Glyoxylate and dicarboxylate metabolism
Organism: Desulfomicrobium orale DSM 12838
6 reactions and 21 genes.
The model file names no subsystems; reactions are grouped by the subsystem or pathway that their identifiers have in BiGG, VMH, KEGG or MetaCyc, so a group may be only a fragment of its pathway.
Gene identifiers with a prefix, such as doa:AXF15_12520, appear to be sequence matches in KEGG and can belong to other species.

reaction | equation | compartment | EC | gene rule | PMID
rxn33328_c: Nad+ Oxidoreductase | Formate + NAD → NADH + CO2 | cytosol | 1.17.1.9, 1.2.1.2 | doa:AXF15_12520 or doa:AXF15_08110 or acp:A2cp1_1869 or ade:Adeh_2087 or dba:Dbac_1570 or doa:AXF15_00775 | -
rxn19763_c: Aminomethyltransferase | Glycine + NAD + Tetrahydrofolate ⇌ NADH + CO2 + NH3 + 5-10-Methylenetetrahydrofolate | cytosol | 1.4.4.2, 1.8.1.4, 2.1.2.10 | doa:AXF15_09555 or doa:AXF15_09545 or doa:AXF15_07945 or doa:AXF15_04175 or doa:AXF15_04170 or doa:AXF15_09550 | -
rxn35247_c: Phosphoglycolate Phosphatase, Glyoxysomal | 2-Phosphoglycolate + H2O → Phosphate + Glycolate | cytosol | 3.1.3.18 | dba:Dbac_0404 or ere:EUBREC_0355 or doa:AXF15_12815 | -
rxn34231_c: (S)-2-Hydroxy-Acid Oxidase | Glycolate + O2 → H2O2 + Glyoxalate | cytosol | 1.1.3.15 | doa:AXF15_11085 or doa:AXF15_11080 or dru:Desru_2137 or ppd:Ppro_3253 | -
rxn34300_c: Glycolate dehydrogenase (NAD) | NAD + Glycolate ⇌ NADH + Glyoxalate + H+ | cytosol | 1.1.1.26, 1.1.1.29, 1.1.99.14 | doa:AXF15_00015 | -
rxn31381_c: CAT | 2 H2O2 → 2 H2O + O2 | cytosol | 1.11.1.21, 1.11.1.6 | rsa:RSal33209_0845 | -

Genes: doa:AXF15_12520, doa:AXF15_08110, acp:A2cp1_1869, ade:Adeh_2087, dba:Dbac_1570, doa:AXF15_00775, doa:AXF15_11085, doa:AXF15_11080, dru:Desru_2137, ppd:Ppro_3253, doa:AXF15_09555, doa:AXF15_09545, doa:AXF15_07945, doa:AXF15_04175, doa:AXF15_04170, doa:AXF15_09550, dba:Dbac_0404, ere:EUBREC_0355, doa:AXF15_12815, rsa:RSal33209_0845, doa:AXF15_00015